2-Oxocarboxylic acid metabolism - Pseudocercospora fijiensis
KEGG pathway pfj01210
Organism: Pseudocercospora fijiensis (Eukaryotes > Fungi > Ascomycetes > Dothideomycetes)
The steps and any description are KEGG's general ones. This genome's genes are matched to them by orthology.
Class: Pathway map

## Valine/isoleucine biosynthesis, pyruvate => valine / 2-oxobutanoate => isoleucine (module M00019, complete in this genome)
(1) Pyruvate => (S)-2-Acetolactate. (S)-2-Acetolactate + CO2 <=> 2 Pyruvate (R00226, EC 2.2.1.6). Catalysed by acetolactate synthase I/II/III large subunit: MYCFIDRAFT_35395, MYCFIDRAFT_35846; acetolactate synthase I/III small subunit: MYCFIDRAFT_53188.
(2) (S)-2-Acetolactate <=> 3-Hydroxy-3-methyl-2-oxobutanoic acid (R05071, EC 1.1.1.86). Catalysed by ketol-acid reductoisomerase: MYCFIDRAFT_71129.
(3) 3-Hydroxy-3-methyl-2-oxobutanoic acid => (R)-2,3-Dihydroxy-3-methylbutanoate. (R)-2,3-Dihydroxy-3-methylbutanoate + NADP+ <=> 3-Hydroxy-3-methyl-2-oxobutanoic acid + NADPH + H+ (R04440, EC 1.1.1.86). Catalysed by ketol-acid reductoisomerase: MYCFIDRAFT_71129.
* Alternative to steps 2-3: (S)-2-Acetolactate => (R)-2,3-Dihydroxy-3-methylbutanoate. (R)-2,3-Dihydroxy-3-methylbutanoate + NADP+ <=> (S)-2-Acetolactate + NADPH + H+ (R04439, EC 1.1.1.86). Catalysed by ketol-acid reductoisomerase: MYCFIDRAFT_71129.
(4) (R)-2,3-Dihydroxy-3-methylbutanoate => 3-Methyl-2-oxobutanoic acid. (R)-2,3-Dihydroxy-3-methylbutanoate <=> 3-Methyl-2-oxobutanoic acid + H2O (R04441, EC 4.2.1.9). Catalysed by dihydroxy-acid dehydratase: MYCFIDRAFT_187353, MYCFIDRAFT_59142.
(5) 3-Methyl-2-oxobutanoic acid <=> L-Valine. L-Valine + 2-Oxoglutarate <=> 3-Methyl-2-oxobutanoic acid + L-Glutamate (R01214, EC 2.6.1.42). Catalysed by branched-chain amino acid aminotransferase: MYCFIDRAFT_162874, MYCFIDRAFT_34861, MYCFIDRAFT_53873, MYCFIDRAFT_86827.
(6) New starting compound: 2-Oxobutanoate => (S)-2-Aceto-2-hydroxybutanoate. Pyruvate + 2-Oxobutanoate <=> (S)-2-Aceto-2-hydroxybutanoate + CO2 (R08648, EC 2.2.1.6). Catalysed by acetolactate synthase I/II/III large subunit: MYCFIDRAFT_35395, MYCFIDRAFT_35846; acetolactate synthase I/III small subunit: MYCFIDRAFT_53188.
(7) (S)-2-Aceto-2-hydroxybutanoate <=> (R)-3-Hydroxy-3-methyl-2-oxopentanoate (R05069, EC 1.1.1.86). Catalysed by ketol-acid reductoisomerase: MYCFIDRAFT_71129.
(8) (R)-3-Hydroxy-3-methyl-2-oxopentanoate => (R)-2,3-Dihydroxy-3-methylpentanoate. (R)-2,3-Dihydroxy-3-methylpentanoate + NADP+ <=> (R)-3-Hydroxy-3-methyl-2-oxopentanoate + NADPH + H+ (R05068, EC 1.1.1.86). Catalysed by ketol-acid reductoisomerase: MYCFIDRAFT_71129.
(9) (R)-2,3-Dihydroxy-3-methylpentanoate => (S)-3-Methyl-2-oxopentanoic acid. (R)-2,3-Dihydroxy-3-methylpentanoate <=> (S)-3-Methyl-2-oxopentanoic acid + H2O (R05070, EC 4.2.1.9). Catalysed by dihydroxy-acid dehydratase: MYCFIDRAFT_187353, MYCFIDRAFT_59142.
(10) (S)-3-Methyl-2-oxopentanoic acid <=> L-Isoleucine. L-Isoleucine + 2-Oxoglutarate <=> (S)-3-Methyl-2-oxopentanoic acid + L-Glutamate (R02199, EC 2.6.1.42). Catalysed by branched-chain amino acid aminotransferase: MYCFIDRAFT_162874, MYCFIDRAFT_34861, MYCFIDRAFT_53873, MYCFIDRAFT_86827.

## Citrate cycle, first carbon oxidation, oxaloacetate => 2-oxoglutarate (module M00010, complete in this genome)
(1) Oxaloacetate + Acetyl-CoA => Citrate. Citrate + CoA <=> Acetyl-CoA + H2O + Oxaloacetate (R00351, EC 2.3.3.1, 2.3.3.5). Catalysed by citrate synthase: MYCFIDRAFT_53988, MYCFIDRAFT_71489.
(2) Citrate => Isocitrate. Citrate <=> cis-Aconitate + H2O (R01325, EC 4.2.1.3). Catalysed by aconitate hydratase: MYCFIDRAFT_212542. Then: Isocitrate <=> cis-Aconitate + H2O (R01900, EC 4.2.1.3). Catalysed by aconitate hydratase: MYCFIDRAFT_212542. Alternatively: Citrate <=> Isocitrate (R01324, EC 4.2.1.3). Catalysed by aconitate hydratase: MYCFIDRAFT_212542.
(3) Isocitrate => 2-Oxoglutarate. Isocitrate + NADP+ <=> Oxalosuccinate + NADPH + H+ (R01899, EC 1.1.1.42). Catalysed by isocitrate dehydrogenase: MYCFIDRAFT_64238. Then: Oxalosuccinate <=> 2-Oxoglutarate + CO2 (R00268, EC 1.1.1.42). Catalysed by isocitrate dehydrogenase: MYCFIDRAFT_64238. Alternatively: Isocitrate + NADP+ <=> 2-Oxoglutarate + CO2 + NADPH + H+ (R00267, EC 1.1.1.42). Catalysed by isocitrate dehydrogenase: MYCFIDRAFT_64238. Alternatively: Isocitrate + NAD+ <=> 2-Oxoglutarate + CO2 + NADH + H+ (R00709, EC 1.1.1.41). Catalysed by isocitrate dehydrogenase (NAD+): MYCFIDRAFT_211897, MYCFIDRAFT_88249.

## Lysine biosynthesis, 2-oxoglutarate => 2-oxoadipate (module M00433, complete in this genome)
(1) 2-Oxoglutarate + Acetyl-CoA => (R)-2-Hydroxybutane-1,2,4-tricarboxylate. Acetyl-CoA + H2O + 2-Oxoglutarate <=> (R)-2-Hydroxybutane-1,2,4-tricarboxylate + CoA (R00271, EC 2.3.3.14). Catalysed by homocitrate synthase: MYCFIDRAFT_86887.
(2) (R)-2-Hydroxybutane-1,2,4-tricarboxylate => (Z)-But-1-ene-1,2,4-tricarboxylate. (R)-2-Hydroxybutane-1,2,4-tricarboxylate <=> (Z)-But-1-ene-1,2,4-tricarboxylate + H2O (R03444, EC 4.2.1.-). Catalysed by homoaconitase: MYCFIDRAFT_187657.
(3) (Z)-But-1-ene-1,2,4-tricarboxylate => Homoisocitrate. Homoisocitrate <=> (Z)-But-1-ene-1,2,4-tricarboxylate + H2O (R04371, EC 4.2.1.36). Catalysed by homoaconitate hydratase: MYCFIDRAFT_202095.
(4) Homoisocitrate => 2-Oxoadipate. Homoisocitrate + NAD+ <=> 2-Oxoadipate + CO2 + NADH + H+ (R01934, EC 1.1.1.87). Catalysed by homoisocitrate dehydrogenase: MYCFIDRAFT_201320.

## Leucine biosynthesis, 2-oxoisovalerate => 2-oxoisocaproate (module M00432, complete in this genome)
(1) 3-Methyl-2-oxobutanoic acid + Acetyl-CoA => alpha-Isopropylmalate. alpha-Isopropylmalate + CoA <=> Acetyl-CoA + 3-Methyl-2-oxobutanoic acid + H2O (R01213, EC 2.3.3.13). Catalysed by 2-isopropylmalate synthase: MYCFIDRAFT_190022, MYCFIDRAFT_59450.
(2) alpha-Isopropylmalate => (2R,3S)-3-Isopropylmalate. alpha-Isopropylmalate <=> 2-Isopropylmaleate + H2O (R03968, EC 4.2.1.33). Catalysed by 3-isopropylmalate dehydratase: MYCFIDRAFT_51855. Then: (2R,3S)-3-Isopropylmalate <=> 2-Isopropylmaleate + H2O (R04001, EC 4.2.1.33). Catalysed by 3-isopropylmalate dehydratase: MYCFIDRAFT_51855.
(3) (2R,3S)-3-Isopropylmalate => 4-Methyl-2-oxopentanoate. (2R,3S)-3-Isopropylmalate + NAD+ <=> (2S)-2-Isopropyl-3-oxosuccinate + NADH + H+ (R04426, EC 1.1.1.85). Catalysed by 3-isopropylmalate dehydrogenase: MYCFIDRAFT_31886, MYCFIDRAFT_38728, MYCFIDRAFT_59688. Then: 4-Methyl-2-oxopentanoate + CO2 <=> (2S)-2-Isopropyl-3-oxosuccinate (R01652). Non-enzymatic.

## Ornithine biosynthesis, glutamate => ornithine (module M00028, partly present)
(1) L-Glutamate => N-Acetyl-L-glutamate. Acetyl-CoA + L-Glutamate <=> CoA + N-Acetyl-L-glutamate (R00259, EC 2.3.1.1). Catalysed by amino-acid N-acetyltransferase: MYCFIDRAFT_136123, MYCFIDRAFT_167512; glutamate N-acetyltransferase / amino-acid N-acetyltransferase: MYCFIDRAFT_165484.
(2) N-Acetyl-L-glutamate => N-Acetyl-L-glutamate 5-phosphate. Reaction R02649. No gene is listed for this step.
(3) N-Acetyl-L-glutamate 5-phosphate => N-Acetyl-L-glutamate 5-semialdehyde. Reaction R03443. No gene is listed for this step.
(4) N-Acetyl-L-glutamate 5-semialdehyde => N-Acetylornithine. N-Acetylornithine + 2-Oxoglutarate <=> N-Acetyl-L-glutamate 5-semialdehyde + L-Glutamate (R02283, EC 2.6.1.11). Catalysed by acetylornithine aminotransferase: MYCFIDRAFT_159423.
(5) N-Acetylornithine => L-Ornithine. N-Acetylornithine + H2O <=> Acetate + L-Ornithine (R00669, EC 3.5.1.16). Catalysed by acetylornithine deacetylase: MYCFIDRAFT_188143, MYCFIDRAFT_31199. Alternatively: N-Acetylornithine + L-Glutamate <=> L-Ornithine + N-Acetyl-L-glutamate (R02282, EC 2.3.1.35). Catalysed by glutamate N-acetyltransferase / amino-acid N-acetyltransferase: MYCFIDRAFT_165484.

## Further reactions
* D-erythro-3-Methylmalate => 2-Oxobutanoate. 2-Oxobutanoate + CO2 + NADH + H+ <=> D-erythro-3-Methylmalate + NAD+ (R00994, EC 1.1.1.85). Catalysed by 3-isopropylmalate dehydrogenase: MYCFIDRAFT_31886, MYCFIDRAFT_38728, MYCFIDRAFT_59688.
* L-Aspartate => 4-Phospho-L-aspartate. ATP + L-Aspartate <=> ADP + 4-Phospho-L-aspartate (R00480, EC 2.7.2.4). Catalysed by aspartate kinase: MYCFIDRAFT_211536.
* 4-Phospho-L-aspartate => L-Aspartate 4-semialdehyde. L-Aspartate 4-semialdehyde + Orthophosphate + NADP+ <=> 4-Phospho-L-aspartate + NADPH + H+ (R02291, EC 1.2.1.11). Catalysed by aspartate-semialdehyde dehydrogenase: MYCFIDRAFT_210659.
* 2-Oxoglutarate <=> L-Glutamate. L-Alanine + 2-Oxoglutarate <=> Pyruvate + L-Glutamate (R00258, EC 2.6.1.2). Catalysed by alanine transaminase: MYCFIDRAFT_125681.
* Links 2-Oxoglutarate + L-Phenylalanine and L-Glutamate + Phenylpyruvate. L-Phenylalanine + 2-Oxoglutarate <=> Phenylpyruvate + L-Glutamate (R00694, EC 2.6.1.1, 2.6.1.5, 2.6.1.57). Catalysed by aromatic amino acid aminotransferase I / 2-aminoadipate transaminase: MYCFIDRAFT_57678; aspartate aminotransferase, cytoplasmic: MYCFIDRAFT_204651; aspartate aminotransferase, mitochondrial: MYCFIDRAFT_209746.
* Links 2-Oxoglutarate + L-Tyrosine and L-Glutamate + 3-(4-Hydroxyphenyl)pyruvate. L-Tyrosine + 2-Oxoglutarate <=> 3-(4-Hydroxyphenyl)pyruvate + L-Glutamate (R00734, EC 2.6.1.1, 2.6.1.5, 2.6.1.57). Catalysed by aromatic amino acid aminotransferase I / 2-aminoadipate transaminase: MYCFIDRAFT_57678; aspartate aminotransferase, cytoplasmic: MYCFIDRAFT_204651; aspartate aminotransferase, mitochondrial: MYCFIDRAFT_209746.
* 2-Oxoglutarate => Succinyl-CoA. 2-Oxoglutarate + CoA + NAD+ <=> Succinyl-CoA + CO2 + NADH + H+ (R08549, EC 1.2.1.105). Catalysed by 2-oxoglutarate dehydrogenase E1 component: MYCFIDRAFT_152624; dihydrolipoyl dehydrogenase: MYCFIDRAFT_49180; 2-oxoglutarate dehydrogenase E2 component (dihydrolipoamide succinyltransferase): MYCFIDRAFT_184029.
* Homoisocitrate => Oxaloglutarate. Homoisocitrate + NAD+ <=> Oxaloglutarate + NADH + H+ (R04862, EC 1.1.1.87). Catalysed by homoisocitrate dehydrogenase: MYCFIDRAFT_201320.
* Oxaloglutarate => 2-Oxoadipate. Oxaloglutarate <=> 2-Oxoadipate + CO2 (R01936, EC 1.1.1.87). Catalysed by homoisocitrate dehydrogenase: MYCFIDRAFT_201320.
* 2-Oxoadipate => Glutaryl-CoA. 2-Oxoadipate + CoA + NAD+ <=> Glutaryl-CoA + CO2 + NADH + H+ (R01933, EC 1.2.1.-). Catalysed by dihydrolipoyl dehydrogenase: MYCFIDRAFT_49180; 2-oxoglutarate dehydrogenase E2 component (dihydrolipoamide succinyltransferase): MYCFIDRAFT_184029.
* 2-Oxoadipate <=> L-2-Aminoadipate. L-2-Aminoadipate + 2-Oxoglutarate <=> 2-Oxoadipate + L-Glutamate (R01939, EC 2.6.1.39). Catalysed by aromatic amino acid aminotransferase I / 2-aminoadipate transaminase: MYCFIDRAFT_57678.
* Pyruvate => Acetyl-CoA. Pyruvate + CoA + NAD+ <=> Acetyl-CoA + CO2 + NADH + H+ (R00209, EC 1.2.1.104). Catalysed by pyruvate dehydrogenase E1 component subunit alpha: MYCFIDRAFT_60055; pyruvate dehydrogenase E1 component subunit beta: MYCFIDRAFT_61078; dihydrolipoyl dehydrogenase: MYCFIDRAFT_49180; pyruvate dehydrogenase E2 component (dihydrolipoyllysine-residue acetyltransferase): MYCFIDRAFT_202092.
* 3-Methyl-2-oxobutanoic acid => 2-Methylpropanoyl-CoA. 3-Methyl-2-oxobutanoic acid + CoA + NAD+ <=> 2-Methylpropanoyl-CoA + CO2 + NADH + H+ (R01210, EC 1.2.1.25). Catalysed by 2-oxoisovalerate dehydrogenase E1 component subunit alpha: MYCFIDRAFT_55699; 2-oxoisovalerate dehydrogenase E1 component subunit beta: MYCFIDRAFT_28801; dihydrolipoyl dehydrogenase: MYCFIDRAFT_49180; 2-oxoisovalerate dehydrogenase E2 component (dihydrolipoyl transacylase): MYCFIDRAFT_148485.
* 2-Oxobutanoate <=> (S)-2-Aminobutanoate. (S)-2-Aminobutanoate + 2-Oxoglutarate <=> 2-Oxobutanoate + L-Glutamate (R10991, EC 2.6.1.42). Catalysed by branched-chain amino acid aminotransferase: MYCFIDRAFT_162874, MYCFIDRAFT_34861, MYCFIDRAFT_53873, MYCFIDRAFT_86827.
* (S)-3-Methyl-2-oxopentanoic acid => (S)-2-Methylbutanoyl-CoA. (S)-3-Methyl-2-oxopentanoic acid + CoA + NAD+ <=> (S)-2-Methylbutanoyl-CoA + CO2 + NADH + H+ (R03171, EC 1.2.1.25). Catalysed by 2-oxoisovalerate dehydrogenase E1 component subunit alpha: MYCFIDRAFT_55699; 2-oxoisovalerate dehydrogenase E1 component subunit beta: MYCFIDRAFT_28801; dihydrolipoyl dehydrogenase: MYCFIDRAFT_49180; 2-oxoisovalerate dehydrogenase E2 component (dihydrolipoyl transacylase): MYCFIDRAFT_148485.
* Oxaloacetate <=> L-Aspartate. L-Aspartate + 2-Oxoglutarate <=> Oxaloacetate + L-Glutamate (R00355, EC 2.6.1.1). Catalysed by aspartate aminotransferase, cytoplasmic: MYCFIDRAFT_204651; aspartate aminotransferase, mitochondrial: MYCFIDRAFT_209746.
* alpha-Isopropylmalate => (2R,3S)-3-Isopropylmalate. (2R,3S)-3-Isopropylmalate <=> alpha-Isopropylmalate (R10170, EC 4.2.1.33). Catalysed by 3-isopropylmalate dehydratase: MYCFIDRAFT_51855.
* (2R,3S)-3-Isopropylmalate => 4-Methyl-2-oxopentanoate. (2R,3S)-3-Isopropylmalate + NAD+ <=> 4-Methyl-2-oxopentanoate + CO2 + NADH + H+ (R10052, EC 1.1.1.85). Catalysed by 3-isopropylmalate dehydrogenase: MYCFIDRAFT_31886, MYCFIDRAFT_38728, MYCFIDRAFT_59688.
* 4-Methyl-2-oxopentanoate <=> L-Leucine. L-Leucine + 2-Oxoglutarate <=> 4-Methyl-2-oxopentanoate + L-Glutamate (R01090, EC 2.6.1.42). Catalysed by branched-chain amino acid aminotransferase: MYCFIDRAFT_162874, MYCFIDRAFT_34861, MYCFIDRAFT_53873, MYCFIDRAFT_86827.
* 4-Methyl-2-oxopentanoate => 3-Methylbutanoyl-CoA. 4-Methyl-2-oxopentanoate + CoA + NAD+ <=> 3-Methylbutanoyl-CoA + CO2 + NADH + H+ (R01651, EC 1.2.1.25). Catalysed by 2-oxoisovalerate dehydrogenase E1 component subunit alpha: MYCFIDRAFT_55699; 2-oxoisovalerate dehydrogenase E1 component subunit beta: MYCFIDRAFT_28801; dihydrolipoyl dehydrogenase: MYCFIDRAFT_49180; 2-oxoisovalerate dehydrogenase E2 component (dihydrolipoyl transacylase): MYCFIDRAFT_148485.
* L-Alanine <=> Pyruvate. L-Alanine + Glyoxylate <=> Pyruvate + Glycine (R00369, EC 2.6.1.44). Catalysed by alanine-glyoxylate transaminase / serine-glyoxylate transaminase / serine-pyruvate transaminase: MYCFIDRAFT_210745.
* Links 2-Oxo-5-methylthiopentanoic acid and Homomethionine. 2-Oxo-5-methylthiopentanoic acid + L-Amino acid <=> Homomethionine + 2-Oxo acid (R08622, EC 2.6.1.-). Catalysed by branched-chain amino acid aminotransferase: MYCFIDRAFT_162874, MYCFIDRAFT_34861, MYCFIDRAFT_53873, MYCFIDRAFT_86827.
* Links 2-Oxo-6-methylthiohexanoic acid and Dihomomethionine. 2-Oxo-6-methylthiohexanoic acid + L-Amino acid <=> Dihomomethionine + 2-Oxo acid (R08626, EC 2.6.1.-). Catalysed by branched-chain amino acid aminotransferase: MYCFIDRAFT_162874, MYCFIDRAFT_34861, MYCFIDRAFT_53873, MYCFIDRAFT_86827.

## Modules complete in this genome
* Valine/isoleucine biosynthesis, pyruvate => valine / 2-oxobutanoate => isoleucine (M00019)
* Citrate cycle, first carbon oxidation, oxaloacetate => 2-oxoglutarate (M00010)
* Citrate cycle, second carbon oxidation, 2-oxoglutarate => oxaloacetate (M00011)
* Lysine biosynthesis, 2-oxoglutarate => 2-oxoadipate (M00433)
* Leucine biosynthesis, 2-oxoisovalerate => 2-oxoisocaproate (M00432)
* Pyruvate oxidation, pyruvate => acetyl-CoA (M00307)
